One subsystem of AGORA2 Lactobacillus plantarum subsp plantarum ATCC 14917, a genome-scale metabolic model of Lactobacillus plantarum subsp plantarum ATCC 14917, version 2.01: 144 reactions and 22 genes (part 1 of 2).
Reactions are grouped by the subsystem they have in other AGORA2 strains.

1. 1,3-propanediol dehydrogenase, reversible, EC 1.1.1.202
   3-Hydroxypropanal + H+ + NADH <=> Propane-1,3-diol + NAD+  (cytoplasm)
   Genes: 525338.3.peg.2781 and 525338.3.peg.2782
   MetaNetX MNXR7174

2. 14-methyl-hexa-decanoyl-ACP[acyl-carrier-protein] transferase, EC 2.3.1.180
   14-methyl-hexa-decanoyl-ACP + CoA <=> acyl carrier protein + fa12coa,Anteiso-C17:0 CoA Anteisoheptadecanoyl-CoA  (cytoplasm)
   Genes: 525338.3.peg.2380
   MetaNetX MNXR53361

3. 2-methylbutanoyl-CoA[acyl-carrier-protein] transferase, EC 2.3.1.180
   2-methylbutanoyl-CoA(4-) + acyl carrier protein <=> 2-methylbutanoyl-ACP,2-methylbutyryl-ACP + CoA  (cytoplasm)
   Genes: 525338.3.peg.2380
   MetaNetX MNXR53357

4. 12-methyl-tetra-decanoyl-ACP[acyl-carrier-protein] transferase, EC 2.3.1.180
   12-methyl-tetra-decanoyl-ACP + CoA <=> acyl carrier protein + fa4coa,Anteiso-C15:0 CoA Anteisopentadecanoyl-CoA  (cytoplasm)
   Genes: 525338.3.peg.2380
   MetaNetX MNXR53360

5. 2-methylpropionyl-CoA[acyl-carrier-protein] transferase, EC 2.3.1.180
   acyl carrier protein + isobutyryl-CoA(4-) <=> 2-methylpropionyl-ACP,isobutyryl-ACP + CoA  (cytoplasm)
   Genes: 525338.3.peg.2380
   MetaNetX MNXR53359

6. 14-methyl-pentadecanoyl-ACP[acyl-carrier-protein] transferase, EC 2.3.1.180
   14-methyl-pentadecanoyl-ACP + CoA <=> acyl carrier protein + fa6coa,Iso-C16:0 CoA Isohexadecanoyl-CoA  (cytoplasm)
   Genes: 525338.3.peg.2380
   MetaNetX MNXR53365

7. 15-methyl-hexa-decanoyl-ACP[acyl-carrier-protein] transferase, EC 2.3.1.180
   15-methyl-hexa-decanoyl-ACP + CoA <=> acyl carrier protein + fa11coa, Iso-C17:0 CoA Isoheptadecanoyl-CoA  (cytoplasm)
   Genes: 525338.3.peg.2380
   MetaNetX MNXR53363

8. 13-methyl-tetra-decanoyl-ACP[acyl-carrier-protein] transferase, EC 2.3.1.180
   13-methyl-tetra-decanoyl-ACP + CoA <=> acyl carrier protein + fa3coa,Iso-C15:0 CoA Isopentadecanoyl-CoA  (cytoplasm)
   Genes: 525338.3.peg.2380
   MetaNetX MNXR53362

9. 12-methyl-tridecanoyl-ACP[acyl-carrier-protein] transferase, EC 2.3.1.180
   12-methyl-tridecanoyl-ACP + CoA <=> acyl carrier protein + fa1coa,Iso-C14:0 CoA Isotetradecanoyl-CoA  (cytoplasm)
   Genes: 525338.3.peg.2380
   MetaNetX MNXR53364

10. 3-methylbutanoyl-CoA[acyl-carrier-protein] transferase, EC 2.3.1.180
   acyl carrier protein + Isovaleryl-CoA <=> 3-methylbutanoyl-ACP,isovaleryl-ACP + CoA  (cytoplasm)
   Genes: 525338.3.peg.2380
   MetaNetX MNXR53358

11. hexadecanoyl-ACP[acyl-carrier-protein] transferase, EC 2.3.1.180
   CoA + Palmitoyl-ACP (n-C16:0ACP) <=> acyl carrier protein + Palmitoyl-CoA (n-C16:0CoA)  (cytoplasm)
   Genes: 525338.3.peg.2380
   MetaNetX MNXR78083

12. stearyl-ACP[acyl-carrier-protein] transferase, EC 2.3.1.180
   CoA + Octadecanoyl-ACP (n-C18:0ACP) <=> acyl carrier protein + Stearoyl-CoA (n-C18:0CoA)  (cytoplasm)
   Genes: 525338.3.peg.2380
   MetaNetX MNXR53368

13. tetradecanoyl-ACP[acyl-carrier-protein] transferase, EC 2.3.1.180
   CoA + Myristoyl-ACP (n-C14:0ACP) <=> acyl carrier protein + Tetradecanoyl-CoA (n-C14:0CoA)  (cytoplasm)
   Genes: 525338.3.peg.2380
   MetaNetX MNXR53366

14. myristoyl-1-acylglycerol-3-phosphate O-acyltransferase, EC 2.3.1.51
   1-tetradecanoyl-sn-glycerol 3-phosphate + Tetradecanoyl-CoA (n-C14:0CoA) => CoA + 1,2-ditetradecanoyl-sn-glycerol 3-phosphate  (cytoplasm)
   Genes: 525338.3.peg.2058
   MetaNetX MNXR94333

15. CDP-diacylglycerol synthetase (n-C14:0), EC 2.7.7.41
   CTP + H+ + 1,2-ditetradecanoyl-sn-glycerol 3-phosphate => CDP-1,2-ditetradecanoylglycerol + Diphosphate  (cytoplasm)
   Genes: 525338.3.peg.2068
   MetaNetX MNXR82152

16. Phosphatidylglycerol synthase (n-C14:0), EC 2.7.8.5
   CDP-1,2-ditetradecanoylglycerol + Glycerol 3-phosphate => CMP + H+ + Phosphatidylglycerophosphate (ditetradecanoyl, n-C14:0)  (cytoplasm)
   Genes: 525338.3.peg.1185
   MetaNetX MNXR69693

17. stearoyl-1-acylglycerol-3-phosphate O-acyltransferase, EC 2.3.1.51
   1-octadecanoyl-sn-glycerol 3-phosphate + Stearoyl-CoA (n-C18:0CoA) => CoA + 1,2-dioctadecanoyl-sn-glycerol 3-phosphate  (cytoplasm)
   Genes: 525338.3.peg.2058
   MetaNetX MNXR94334

18. CDP-diacylglycerol synthetase (n-C18:0), EC 2.7.7.41
   CTP + H+ + 1,2-dioctadecanoyl-sn-glycerol 3-phosphate => CDP-1,2-dioctadecanoylglycerol + Diphosphate  (cytoplasm)
   Genes: 525338.3.peg.2068
   MetaNetX MNXR82154

19. Phosphatidylglycerol synthase (n-C18:0), EC 2.7.8.5
   CDP-1,2-dioctadecanoylglycerol + Glycerol 3-phosphate => CMP + H+ + Phosphatidylglycerophosphate (dioctadecanoyl, n-C18:0)  (cytoplasm)
   Genes: 525338.3.peg.1185
   MetaNetX MNXR69698

20. palmitoyl-1-acylglycerol-3-phosphate O-acyltransferase, EC 2.3.1.51
   1-hexadecanoyl-sn-glycerol 3-phosphate + Palmitoyl-CoA (n-C16:0CoA) => CoA + 1,2-dihexadecanoyl-sn-glycerol 3-phosphate  (cytoplasm)
   Genes: 525338.3.peg.2058
   MetaNetX MNXR94332

21. CDP-diacylglycerol synthetase (n-C16:0), EC 2.7.7.41
   CTP + H+ + 1,2-dihexadecanoyl-sn-glycerol 3-phosphate => CDP-1,2-dihexadecanoylglycerol + Diphosphate  (cytoplasm)
   Genes: 525338.3.peg.2068
   MetaNetX MNXR82153

22. Phosphatidylglycerol synthase (n-C16:0), EC 2.7.8.5
   CDP-1,2-dihexadecanoylglycerol + Glycerol 3-phosphate => CMP + H+ + Phosphatidylglycerophosphate (dihexadecanoyl, n-C16:0)  (cytoplasm)
   Genes: 525338.3.peg.1185
   MetaNetX MNXR69695

23. isotetradecanoyl-1-acylglycerol-3-phosphate O-acyltransferase, EC 2.3.1.51
   1-isotetradecanoyl-sn-glycerol 3-phosphate (12-methyl-tridecanoyl, iso-C14) + fa1coa,Iso-C14:0 CoA Isotetradecanoyl-CoA => CoA + H+ + 1,2-diisotetradecanoyl-sn-glycerol 3-phosphate (12-methyl-tridecanoyl, iso-C14)  (cytoplasm)
   Genes: 525338.3.peg.2058
   MetaNetX MNXR28673

24. isotetradecanoyl-phosphatidate cytidylyltransferase, EC 2.7.7.41
   CTP + H+ + 1,2-diisotetradecanoyl-sn-glycerol 3-phosphate (12-methyl-tridecanoyl, iso-C14) => CDP-1,2-diisotetradecanoylglycerol (12-methyl-tridecanoyl, iso-C14) + Diphosphate  (cytoplasm)
   Genes: 525338.3.peg.2068
   MetaNetX MNXR80503

25. isotetradecanoyl-CDPdiacylglycerolsn-glycerol-3-phosphate 3-phosphatidyltransferase, EC 2.7.8.5
   CDP-1,2-diisotetradecanoylglycerol (12-methyl-tridecanoyl, iso-C14) + Glycerol 3-phosphate => CMP + H+ + Phosphatidylglycerophosphate (12-methyltridecanoyl, iso-C14)  (cytoplasm)
   Genes: 525338.3.peg.1185
   MetaNetX MNXR28718

26. isotetradecanoyl-glycerol-3-phosphate O-acyltransferase, EC 2.3.1.15
   Glycerol 3-phosphate + H+ + fa1coa,Iso-C14:0 CoA Isotetradecanoyl-CoA => 1-isotetradecanoyl-sn-glycerol 3-phosphate (12-methyl-tridecanoyl, iso-C14) + CoA  (cytoplasm)
   Genes: 525338.3.peg.2239 and 525338.3.peg.2416
   MetaNetX MNXR28664

27. isopentadecanoyl-1-acylglycerol-3-phosphate O-acyltransferase, EC 2.3.1.51
   1-isopentadecanoyl-sn-glycerol 3-phosphate (13-methyl-tetradecanoyl, iso-C15) + fa3coa,Iso-C15:0 CoA Isopentadecanoyl-CoA => CoA + H+ + 1,2-diisopentadecanoyl-sn-glycerol 3-phosphate (13-methyl-tetradecanoyl, iso-C15)  (cytoplasm)
   Genes: 525338.3.peg.2058
   MetaNetX MNXR28674

28. isopentadecanoyl-phosphatidate cytidylyltransferase, EC 2.7.7.41
   CTP + H+ + 1,2-diisopentadecanoyl-sn-glycerol 3-phosphate (13-methyl-tetradecanoyl, iso-C15) => CDP-1,2-diisopentadecanoylglycerol (13-methyl-tetradecanoyl, iso-C15) + Diphosphate  (cytoplasm)
   Genes: 525338.3.peg.2068
   MetaNetX MNXR80504

29. isopentadecanoyl-CDPdiacylglycerolsn-glycerol-3-phosphate 3-phosphatidyltransferase, EC 2.7.8.5
   CDP-1,2-diisopentadecanoylglycerol (13-methyl-tetradecanoyl, iso-C15) + Glycerol 3-phosphate => CMP + H+ + Phosphatidylglycerophosphate (13-methyltetradecanoyl, iso-C15)  (cytoplasm)
   Genes: 525338.3.peg.1185
   MetaNetX MNXR28719

30. isopentadecanoyl-glycerol-3-phosphate O-acyltransferase, EC 2.3.1.15
   Glycerol 3-phosphate + H+ + fa3coa,Iso-C15:0 CoA Isopentadecanoyl-CoA => 1-isopentadecanoyl-sn-glycerol 3-phosphate (13-methyl-tetradecanoyl, iso-C15) + CoA  (cytoplasm)
   Genes: 525338.3.peg.2239 and 525338.3.peg.2416
   MetaNetX MNXR28665

31. isoheptadecanoyl-1-acylglycerol-3-phosphate O-acyltransferase, EC 2.3.1.51
   1-isoheptadecanoyl-sn-glycerol 3-phosphate (15-methyl-hexadecanoyl, iso-C17) + fa11coa, Iso-C17:0 CoA Isoheptadecanoyl-CoA => CoA + 1,2-diisoheptadecanoyl-sn-glycerol 3-phosphate (15-methyl-hexadecanoyl, iso-C17)  (cytoplasm)
   Genes: 525338.3.peg.2058
   MetaNetX MNXR28672

32. isoheptadecanoyl-phosphatidate cytidylyltransferase, EC 2.7.7.41
   CTP + H+ + 1,2-diisoheptadecanoyl-sn-glycerol 3-phosphate (15-methyl-hexadecanoyl, iso-C17) => CDP-1,2-diisoheptadecanoylglycerol (15-methyl-hexadecanoyl, iso-C17) + Diphosphate  (cytoplasm)
   Genes: 525338.3.peg.2068
   MetaNetX MNXR80501

33. isoheptadecanoyl-CDPdiacylglycerolsn-glycerol-3-phosphate 3-phosphatidyltransferase, EC 2.7.8.5
   CDP-1,2-diisoheptadecanoylglycerol (15-methyl-hexadecanoyl, iso-C17) + Glycerol 3-phosphate => CMP + H+ + Phosphatidylglycerophosphate (15-methyl-hexadecanoyl, iso-C17)  (cytoplasm)
   Genes: 525338.3.peg.1185
   MetaNetX MNXR28716

34. isoheptadecanoyl-glycerol-3-phosphate O-acyltransferase, EC 2.3.1.15
   Glycerol 3-phosphate + fa11coa, Iso-C17:0 CoA Isoheptadecanoyl-CoA => 1-isoheptadecanoyl-sn-glycerol 3-phosphate (15-methyl-hexadecanoyl, iso-C17) + CoA  (cytoplasm)
   Genes: 525338.3.peg.2239 and 525338.3.peg.2416
   MetaNetX MNXR28662

35. isohexadecanoyl-1-acylglycerol-3-phosphate O-acyltransferase, EC 2.3.1.51
   1-isohexadecanoyl-sn-glycerol 3-phosphate (14-methyl-pentadecanoyl, iso-C16) + fa6coa,Iso-C16:0 CoA Isohexadecanoyl-CoA => CoA + H+ + 1,2-diisohexadecanoyl-sn-glycerol 3-phosphate (14-methyl-pentadecanoyl, iso-C16)  (cytoplasm)
   Genes: 525338.3.peg.2058
   MetaNetX MNXR28676

36. isohexadecanoyl-phosphatidate cytidylyltransferase, EC 2.7.7.41
   CTP + H+ + 1,2-diisohexadecanoyl-sn-glycerol 3-phosphate (14-methyl-pentadecanoyl, iso-C16) => CDP-1,2-diisohexadecanoylglycerol (14-methyl-pentadecanoyl, iso-C16) + Diphosphate  (cytoplasm)
   Genes: 525338.3.peg.2068
   MetaNetX MNXR80506

37. isohexadecanoyl-CDPdiacylglycerolsn-glycerol-3-phosphate 3-phosphatidyltransferase, EC 2.7.8.5
   CDP-1,2-diisohexadecanoylglycerol (14-methyl-pentadecanoyl, iso-C16) + Glycerol 3-phosphate => CMP + H+ + Phosphatidylglycerophosphate (14-methylpentadecanoyl, iso-C16)  (cytoplasm)
   Genes: 525338.3.peg.1185
   MetaNetX MNXR28721

38. isohexadecanoyl-glycerol-3-phosphate O-acyltransferase, EC 2.3.1.15
   Glycerol 3-phosphate + H+ + fa6coa,Iso-C16:0 CoA Isohexadecanoyl-CoA => 1-isohexadecanoyl-sn-glycerol 3-phosphate (14-methyl-pentadecanoyl, iso-C16) + CoA  (cytoplasm)
   Genes: 525338.3.peg.2239 and 525338.3.peg.2416
   MetaNetX MNXR28667

39. anteisopentadecanoyl-1-acylglycerol-3-phosphate O-acyltransferase, EC 2.3.1.51
   1-anteisopentadecanoyl-sn-glycerol 3-phosphate (12-methyl-tetradecanoyl, anteiso-C15) + fa4coa,Anteiso-C15:0 CoA Anteisopentadecanoyl-CoA => CoA + H+ + 1,2-dianteisopentadecanoyl-sn-glycerol 3-phosphate (12-methyl-tetradecanoyl, anteiso-C15)  (cytoplasm)
   Genes: 525338.3.peg.2058
   MetaNetX MNXR28675

40. anteisopentadecanoyl-phosphatidate cytidylyltransferase, EC 2.7.7.41
   CTP + H+ + 1,2-dianteisopentadecanoyl-sn-glycerol 3-phosphate (12-methyl-tetradecanoyl, anteiso-C15) => CDP-1,2-dianteisopentadecanoylglycerol (12-methyl-tetradecanoyl, anteiso-C15) + Diphosphate  (cytoplasm)
   Genes: 525338.3.peg.2068
   MetaNetX MNXR80505

41. anteisopentadecanoyl-CDPdiacylglycerolsn-glycerol-3-phosphate 3-phosphatidyltransferase, EC 2.7.8.5
   CDP-1,2-dianteisopentadecanoylglycerol (12-methyl-tetradecanoyl, anteiso-C15) + Glycerol 3-phosphate => CMP + H+ + Phosphatidylglycerophosphate (12-methyl-tetradecanoyl, anteiso-C15)  (cytoplasm)
   Genes: 525338.3.peg.1185
   MetaNetX MNXR28720

42. anteisopentadecanoyl-glycerol-3-phosphate O-acyltransferase, EC 2.3.1.15
   fa4coa,Anteiso-C15:0 CoA Anteisopentadecanoyl-CoA + Glycerol 3-phosphate + H+ => 1-anteisopentadecanoyl-sn-glycerol 3-phosphate (12-methyl-tetradecanoyl, anteiso-C15) + CoA  (cytoplasm)
   Genes: 525338.3.peg.2239 and 525338.3.peg.2416
   MetaNetX MNXR28666

43. anteisoheptadecanoyl-1-acylglycerol-3-phosphate O-acyltransferase, EC 2.3.1.51
   1-anteisoheptadecanoyl-sn-glycerol 3-phosphate (14-methyl-hexadecanoyl, anteiso-C17) + fa12coa,Anteiso-C17:0 CoA Anteisoheptadecanoyl-CoA => CoA + 1,2-dianteisoheptadecanoyl-sn-glycerol 3-phosphate (14-methyl-hexadecanoyl, anteiso-C17)  (cytoplasm)
   Genes: 525338.3.peg.2058
   MetaNetX MNXR28671

44. anteisoheptadecanoyl-phosphatidate cytidylyltransferase, EC 2.7.7.41
   CTP + H+ + 1,2-dianteisoheptadecanoyl-sn-glycerol 3-phosphate (14-methyl-hexadecanoyl, anteiso-C17) => CDP-1,2-dianteisoheptadecanoylglycerol (14-methyl-hexadecanoyl, anteiso-C17) + Diphosphate  (cytoplasm)
   Genes: 525338.3.peg.2068
   MetaNetX MNXR80502

45. anteisoheptadecanoyl-CDPdiacylglycerolsn-glycerol-3-phosphate 3-phosphatidyltransferase, EC 2.7.8.5
   CDP-1,2-dianteisoheptadecanoylglycerol (14-methyl-hexadecanoyl, anteiso-C17) + Glycerol 3-phosphate => CMP + H+ + Phosphatidylglycerophosphate (14-methyl-hexadecanoyl, anteiso-C17)  (cytoplasm)
   Genes: 525338.3.peg.1185
   MetaNetX MNXR28717

46. anteisoheptadecanoyl-glycerol-3-phosphate O-acyltransferase, EC 2.3.1.15
   fa12coa,Anteiso-C17:0 CoA Anteisoheptadecanoyl-CoA + Glycerol 3-phosphate => 1-anteisoheptadecanoyl-sn-glycerol 3-phosphate (14-methyl-hexadecanoyl, anteiso-C17) + CoA  (cytoplasm)
   Genes: 525338.3.peg.2239 and 525338.3.peg.2416
   MetaNetX MNXR28663

47. apolipoprotein N acyl transferase, EC 2.3.1.-
   Acetyl-CoA + H2O + 2,3,4,5-Tetrahydrodipicolinate <=> N Acetyl L 2 amino 6 oxopimelate + CoA  (cytoplasm)
   Genes: 525338.3.833.peg or 525338.3.919.peg
   MetaNetX MNXR7835

48. myristoyl-cardiolipin synthase, EC 2.7.8.-
   2 Phosphatidylglycerol (ditetradecanoyl, n-C14:0) <=> cardiolipin (tetratetradecanoyl, n-C14:0) + Glycerol  (cytoplasm)
   Genes: 525338.3.peg.2598
   MetaNetX MNXR94338

49. palmitoyl-cardiolipin synthase, EC 2.7.8.-
   2 Phosphatidylglycerol (dihexadecanoyl, n-C16:0) <=> cardiolipin (tetrahexadecanoyl, n-C16:0) + Glycerol  (cytoplasm)
   Genes: 525338.3.peg.2598
   MetaNetX MNXR80553

50. stearoyl-cardiolipin synthase, EC 2.7.8.-
   2 Phosphatidylglycerol (dioctadecanoyl, n-C18:0) <=> cardiolipin (tetraoctadecanoyl, n-C18:0) + Glycerol  (cytoplasm)
   Genes: 525338.3.peg.2598
   MetaNetX MNXR80555

51. anteisopentadecanoyl-cardiolipin synthase, EC 2.7.8.-
   2 Phosphatidylglycerol (12-methyl-tetradecanoyl, anteiso-C15) <=> cardiolipin (12-methyl-tetradecanoyl, anteiso-C15) + Glycerol  (cytoplasm)
   Genes: 525338.3.peg.2598
   MetaNetX MNXR80560

52. anteisoheptadecanoyl-cardiolipin synthase, EC 2.7.8.-
   2 Phosphatidylglycerol (14-methyl-hexadecanoyl, anteiso-C17) <=> cardiolipin (14-methyl-hexadecanoyl, anteiso-C17) + Glycerol  (cytoplasm)
   Genes: 525338.3.peg.2598
   MetaNetX MNXR80557

53. isotetradecanoyl-cardiolipin synthase, EC 2.7.8.-
   2 Phosphatidylglycerol (12-methyltridecanoyl, iso-C14) <=> cardiolipin (12-methyl-tridecanoyl, iso-C14) + Glycerol  (cytoplasm)
   Genes: 525338.3.peg.2598
   MetaNetX MNXR80558

54. isopentadecanoyl-cardiolipin synthase, EC 2.7.8.-
   2 Phosphatidylglycerol (13-methyltetradecanoyl, iso-C15) <=> cardiolipin (13-methyl-tetradecanoyl, iso-C15) + Glycerol  (cytoplasm)
   Genes: 525338.3.peg.2598
   MetaNetX MNXR80559

55. isohexadecanoyl-cardiolipin synthase, EC 2.7.8.-
   2 Phosphatidylglycerol (14-methylpentadecanoyl, iso-C16) <=> cardiolipin (14-methyl-pentadecanoyl, iso-C16) + Glycerol  (cytoplasm)
   Genes: 525338.3.peg.2598
   MetaNetX MNXR80561

56. isoheptadecanoyl-cardiolipin synthase, EC 2.7.8.-
   2 Phosphatidylglycerol (15-methyl-hexadecanoyl, iso-C17) <=> cardiolipin (15-methyl-hexadecanoyl, iso-C17) + Glycerol  (cytoplasm)
   Genes: 525338.3.peg.2598
   MetaNetX MNXR80556

57. Glycerol Kinase, EC 2.7.1.30
   ATP + Glycerol => ADP + Glycerol 3-phosphate + H+  (cytoplasm)
   Genes: 525338.3.peg.1408 or 525338.3.peg.283
   Rhea 21647; KEGG R00847; MetaNetX MNXR100348

58. glycerol-3-phosphate acyltransferase (C12:0), EC 2.3.1.15
   Dodecanoyl-ACP (n-C12:0ACP) + Glycerol 3-phosphate => 1-acyl-sn-glycerol 3-phosphate(2-) + acyl carrier protein  (cytoplasm)
   Genes: 525338.3.peg.2239 and 525338.3.peg.2416
   MetaNetX MNXR55513

59. 1-tetradecanoyl-sn-glycerol 3-phosphate O-acyltransferase (n-C12:0), EC 2.3.1.51
   1-acyl-sn-glycerol 3-phosphate(2-) + Dodecanoyl-ACP (n-C12:0ACP) => acyl carrier protein + 1,2-didodecanoyl-sn-glycerol 3-phosphate  (cytoplasm)
   Genes: 525338.3.peg.2058
   MetaNetX MNXR68311

60. CDP-diacylglycerol synthetase (n-C12:0), EC 2.7.7.41
   CTP + H+ + 1,2-didodecanoyl-sn-glycerol 3-phosphate => CDP-1,2-didodecanoylglycerol + Diphosphate  (cytoplasm)
   Genes: 525338.3.peg.2068
   MetaNetX MNXR68647

61. Phosphatidylglycerol synthase (n-C12:0), EC 2.7.8.5
   CDP-1,2-didodecanoylglycerol + Glycerol 3-phosphate => CMP + H+ + Phosphatidylglycerophosphate (didodecanoyl, n-C12:0)  (cytoplasm)
   Genes: 525338.3.peg.1185
   MetaNetX MNXR69692

62. Lysophospholipase L1 (2-acylglycerophosphotidate, n-C12:0), EC 3.1.1.5
   1-acyl-sn-glycerol 3-phosphate(2-) + H2O => laurate + Glycerol 3-phosphate + H+  (cytoplasm)
   Genes: 525338.3.peg.2864
   MetaNetX MNXR3269

63. glycerol-3-phosphate acyltransferase (C14:0), EC 2.3.1.15
   Glycerol 3-phosphate + Myristoyl-ACP (n-C14:0ACP) => 1-tetradecanoyl-sn-glycerol 3-phosphate + acyl carrier protein  (cytoplasm)
   Genes: 525338.3.peg.2239 and 525338.3.peg.2416
   MetaNetX MNXR69065

64. 1-tetradecanoyl-sn-glycerol 3-phosphate O-acyltransferase (n-C14:0), EC 2.3.1.51
   1-tetradecanoyl-sn-glycerol 3-phosphate + Myristoyl-ACP (n-C14:0ACP) => acyl carrier protein + 1,2-ditetradecanoyl-sn-glycerol 3-phosphate  (cytoplasm)
   Genes: 525338.3.peg.2058
   MetaNetX MNXR81582

65. Lysophospholipase L1 (2-acylglycerophosphotidate, n-C14:0), EC 3.1.1.5
   1-tetradecanoyl-sn-glycerol 3-phosphate + H2O => Glycerol 3-phosphate + H+ + tetradecanoate (n-C14:0)  (cytoplasm)
   Genes: 525338.3.peg.2864
   MetaNetX MNXR3270

66. glycerol-3-phosphate acyltransferase (C14:1), EC 2.3.1.15
   Glycerol 3-phosphate + cis-tetradec-7-enoyl-[acyl-carrier protein] (n-C14:1) => 1-tetradec-7-enoyl-sn-glycerol 3-phosphate + acyl carrier protein  (cytoplasm)
   Genes: 525338.3.peg.2239 and 525338.3.peg.2416
   MetaNetX MNXR69066

67. 1-tetradec-7-enoyl-sn-glycerol 3-phosphate O-acyltransferase (n-C14:1), EC 2.3.1.51
   1-tetradec-7-enoyl-sn-glycerol 3-phosphate + cis-tetradec-7-enoyl-[acyl-carrier protein] (n-C14:1) => acyl carrier protein + 1,2-ditetradec-7-enoyl-sn-glycerol 3-phosphate  (cytoplasm)
   Genes: 525338.3.peg.2058
   MetaNetX MNXR68313

68. CDP-diacylglycerol synthetase (n-C14:1), EC 2.7.7.41
   CTP + H+ + 1,2-ditetradec-7-enoyl-sn-glycerol 3-phosphate => CDP-1,2-ditetradec-7-enoylglycerol + Diphosphate  (cytoplasm)
   Genes: 525338.3.peg.2068
   MetaNetX MNXR68649

69. Phosphatidylglycerol synthase (n-C14:1), EC 2.7.8.5
   CDP-1,2-ditetradec-7-enoylglycerol + Glycerol 3-phosphate => CMP + H+ + Phosphatidylglycerophosphate (ditetradec-7-enoyl, n-C14:1)  (cytoplasm)
   Genes: 525338.3.peg.1185
   MetaNetX MNXR69694

70. Lysophospholipase L1 (2-acylglycerophosphotidate, n-C14:1), EC 3.1.1.5
   1-tetradec-7-enoyl-sn-glycerol 3-phosphate + H2O => Glycerol 3-phosphate + H+ + tetradecenoate (n-C14:1)  (cytoplasm)
   Genes: 525338.3.peg.2864
   MetaNetX MNXR69333

Subsystem: Glycerophospholipid metabolism